Cardiolipin Biosynthesis CL(18:0/20:3(11Z,14Z,17Z)/22:6(4Z,7Z,10Z,13Z,16Z,19Z)/22:6(4Z,7Z,10Z,13Z,16Z,19Z)) (SMP0651130)

Organism: Rattus norvegicus
Category: Metabolite Pathway / Metabolic
Propagated by homology from SMP0213233

Summary:
Cardiolipin (CL) is an important component of the inner mitochondrial membrane where it constitutes about 20% of the total lipid composition. It is essential for the optimal function of numerous enzymes that are involved in mitochondrial energy metabolism (Wikipedia). Cardiolipin biosynthesis occurs mainly in the mitochondria, but there also exists an alternative synthesis route for CDP-diacylglycerol that takes place in the endoplasmic reticulum. This second route may supplement this pathway. All membrane-localized enzymes are coloured dark green in the image. First, dihydroxyacetone phosphate (or glycerone phosphate) from glycolysis is used by the cytosolic enzyme glycerol-3-phosphate dehydrogenase [NAD(+)] to synthesize sn-glycerol 3-phosphate. Second, the mitochondrial outer membrane enzyme glycerol-3-phosphate acyltransferase esterifies an acyl-group to the sn-1 position of sn-glycerol 3-phosphate to form 1-acyl-sn-glycerol 3-phosphate (lysophosphatidic acid or LPA). Third, the enzyme 1-acyl-sn-glycerol-3-phosphate acyltransferase converts LPA into phosphatidic acid (PA or 1,2-diacyl-sn-glycerol 3-phosphate) by esterifying an acyl-group to the sn-2 position of the glycerol backbone. PA is then transferred to the inner mitochondrial membrane to continue cardiolipin synthesis. Fourth, magnesium-dependent phosphatidate cytidylyltransferase catalyzes the conversion of PA into CDP-diacylglycerol. Fifth, CDP-diacylglycerol--glycerol-3-phosphate 3-phosphatidyltransferase synthesizes phosphatidylglycerophosphate (PGP). Sixth, phosphatidylglycerophosphatase and protein-tyrosine phosphatase dephosphorylates PGP to form phosphatidylglycerol (PG). Last, cardiolipin synthase catalyzes the synthesis of cardiolipin by transferring a phosphatidyl group from a second CDP-diacylglycerol to PG. It requires a divalent metal cation cofactor.

References:
PMID 15057822